Lipoic acid metabolism in Geobacter sulfurreducens (strain ATCC 51573 / DSM 12127 / PCA)
Subsystem of Path2Models BMID000000140562, a genome-scale metabolic model of Geobacter sulfurreducens (strain ATCC 51573 / DSM 12127 / PCA). It holds 6 reactions and 3 genes.
The model assigns no subsystems; reactions are grouped by the KEGG pathway of their KEGG reaction, so a group may be only a fragment of its pathway. Arrows are two-way because the pipeline did not curate directions.

1. R07771 (MNXR60509_i), EC 2.7.7.63
   AMP + a [lipoyl-carrier protein] N6-lipoyl-L-lysine <-> lipoyl-AMP(1-) + apoprotein  (intracellular)
   Genes: GSU0379

2. ATP:lipoate adenylyltransferase (MNXR8719_i), EC 2.7.7.63
   H(+) + lipoate + ATP <-> diphosphate(3-) + lipoyl-AMP(1-)  (intracellular)
   Genes: GSU0379

3. lipoyl-[acp]:protein N6-lipoyltransferase (MNXR60508_i), EC 2.3.1.181
   holo-[acyl-carrier protein] + a [lipoyl-carrier protein] N6-lipoyl-L-lysine <-> Lipoyl-[acp] + apoprotein  (intracellular)
   Genes: GSU2434

4. octanoyl-[acp]:sulfur sulfurtransferase (MNXR60507_i), EC 2.8.1.8
   2 5'-deoxyadenosine + 2 L-methionine zwitterion + Lipoyl-[acp] <-> 2 S-adenosyl-L-methionine + 2 a sulfur acceptor + octanoyl-[acyl-carrier protein]  (intracellular)
   Genes: GSU0380

5. protein N6-(octanoyl)lysine:sulfur sulfurtransferase (MNXR60506_i), EC 2.8.1.8
   2 5'-deoxyadenosine + 2 L-methionine zwitterion + a [lipoyl-carrier protein] N6-lipoyl-L-lysine <-> 2 S-adenosyl-L-methionine + Protein N6-(octanoyl)lysine + 2 a sulfur acceptor  (intracellular)
   Genes: GSU0380

6. octanoyl-[acp]:protein N6-octanoyltransferase (MNXR48828_i), EC 2.3.1.181
   apoprotein + octanoyl-[acyl-carrier protein] <-> Protein N6-(octanoyl)lysine + holo-[acyl-carrier protein]  (intracellular)
   Genes: GSU2434

Genes: GSU0380, GSU2434, GSU0379